Primary bile acid biosynthesis in Alistipes senegalensis (metagenomic species pangenome msp_0381)
Subsystem of Gut microbiome atlas model msp_0381, a genome-scale metabolic model of Alistipes senegalensis (metagenomic species pangenome msp_0381). It holds 4 reactions.
The model file names no subsystems; reactions are grouped by the subsystem or pathway that their identifiers have in BiGG, VMH, KEGG or MetaCyc, so a group may be only a fragment of its pathway.

reaction | equation | compartment | EC | gene rule | PMID
Taurocholate amidohydrolase | H2O + Taurocholate <=> Taurine + Cholate | cytosol | 3.5.1.24 | - | -
chenodeoxycholoyltaurine amidohydrolase | H2O + Taurochenodeoxycholate <=> Taurine + Chenodiol | cytosol | 3.5.1.24, 3.5.1.74 | - | -
Glycochenodeoxycholate amidohydrolase | H2O + Glycochenodeoxycholate <=> Glycine + Chenodiol | cytosol | 3.5.1.24 | - | -
Glycocholate amidohydrolase | H2O + Glycocholate <=> Glycine + Cholate | cytosol | 3.5.1.24 | - | -